A KEGG organism pathway
Organism: Paenibacillus sabinae (Prokaryotes > Bacteria > Bacilli > Paenibacillus) (part 1 of 2)
Genes are placed on KEGG's reference pathway by orthology. The organism may not use every step.

Reaction sequence 1:
(1) beta-D-Glucose 6-phosphate <=> D-Glucono-1,5-lactone 6-phosphate. beta-D-Glucose 6-phosphate + NADP+ <=> D-Glucono-1,5-lactone 6-phosphate + NADPH + H+ (R02736, EC 1.1.1.363, 1.1.1.49). Catalysed by glucose-6-phosphate 1-dehydrogenase: PSAB_20275. Alternatively: beta-D-Glucose 6-phosphate + NAD+ <=> D-Glucono-1,5-lactone 6-phosphate + NADH + H+ (R10907, EC 1.1.1.363). Catalysed by glucose-6-phosphate 1-dehydrogenase: PSAB_20275.
(2) D-Glucono-1,5-lactone 6-phosphate <=> 6-Phospho-D-gluconate. D-Glucono-1,5-lactone 6-phosphate + H2O <=> 6-Phospho-D-gluconate (R02035, EC 3.1.1.31). Catalysed by 6-phosphogluconolactonase: PSAB_01680, PSAB_11265.
(3) 6-Phospho-D-gluconate <=> D-Ribulose 5-phosphate. 6-Phospho-D-gluconate + NADP+ <=> D-Ribulose 5-phosphate + CO2 + NADPH + H+ (R01528, EC 1.1.1.44). Catalysed by 6-phosphogluconate dehydrogenase: PSAB_00660, PSAB_10300. Alternatively: 6-Phospho-D-gluconate + NAD+ <=> D-Ribulose 5-phosphate + CO2 + NADH + H+ (R10221, EC 1.1.1.343). Catalysed by 6-phosphogluconate dehydrogenase: PSAB_00660, PSAB_10300.
(4) D-Ribulose 5-phosphate <=> D-Xylulose 5-phosphate (R01529, EC 5.1.3.1). Catalysed by ribulose-phosphate 3-epimerase: PSAB_11150.
(5) From the product of step 3: D-Ribulose 5-phosphate <=> D-Ribose 5-phosphate. D-Ribose 5-phosphate <=> D-Ribulose 5-phosphate (R01056, EC 5.3.1.6). Catalysed by ribose 5-phosphate isomerase A: PSAB_11330, PSAB_15225; ribose 5-phosphate isomerase B: PSAB_05650.
(6) D-Ribose 5-phosphate + D-Xylulose 5-phosphate <=> Sedoheptulose 7-phosphate + D-Glyceraldehyde 3-phosphate. Sedoheptulose 7-phosphate + D-Glyceraldehyde 3-phosphate <=> D-Ribose 5-phosphate + D-Xylulose 5-phosphate (R01641, EC 2.2.1.1). Catalysed by transketolase: PSAB_06195.
(7) Sedoheptulose 7-phosphate + D-Glyceraldehyde 3-phosphate <=> D-Erythrose 4-phosphate + D-Fructose 6-phosphate (R08575, EC 2.2.1.2). Catalysed by transaldolase: PSAB_11305.
(8) D-Erythrose 4-phosphate + D-Xylulose 5-phosphate <=> D-Fructose 6-phosphate + D-Glyceraldehyde 3-phosphate. D-Fructose 6-phosphate + D-Glyceraldehyde 3-phosphate <=> D-Erythrose 4-phosphate + D-Xylulose 5-phosphate (R01067, EC 2.2.1.1). Catalysed by transketolase: PSAB_06195.
(9) D-Fructose 6-phosphate <=> alpha-D-Glucose 6-phosphate. alpha-D-Glucose 6-phosphate <=> D-Fructose 6-phosphate (R13199, EC 5.3.1.9). Catalysed by glucose-6-phosphate isomerase: pgi (PSAB_06215).
(10) alpha-D-Glucose 6-phosphate <=> beta-D-Glucose 6-phosphate (R02739, EC 5.3.1.9). Catalysed by glucose-6-phosphate isomerase: pgi.

Reaction sequence 2:
(1) D-Ribulose 5-phosphate + Formaldehyde <=> D-arabino-Hex-3-ulose 6-phosphate (R05338, EC 4.1.2.43). Catalysed by 3-hexulose-6-phosphate synthase: PSAB_01345, PSAB_23295.
(2) D-arabino-Hex-3-ulose 6-phosphate <=> D-Fructose 6-phosphate (R05339, EC 5.3.1.27). Catalysed by 6-phospho-3-hexuloisomerase: PSAB_01350, PSAB_23290.
(3) D-Fructose 6-phosphate <=> D-Fructose 1,6-bisphosphate. ATP + D-Fructose 6-phosphate <=> ADP + D-Fructose 1,6-bisphosphate (R00756, EC 2.7.1.11). Catalysed by 6-phosphofructokinase 1: PSAB_09710; 6-phosphofructokinase 2: PSAB_09280.
(4) D-Fructose 1,6-bisphosphate <=> D-Glyceraldehyde 3-phosphate. D-Fructose 1,6-bisphosphate <=> Glycerone phosphate + D-Glyceraldehyde 3-phosphate (R01068, EC 4.1.2.13). Catalysed by fructose-bisphosphate aldolase, class II: PSAB_00535.

Reaction sequence 3:
(1) Acetyl-CoA <=> Acetyl phosphate. Acetyl-CoA + Orthophosphate <=> CoA + Acetyl phosphate (R00230, EC 2.3.1.8). Catalysed by putative phosphotransacetylase: PSAB_14370.
(2) Acetyl phosphate <=> Acetate. ATP + Acetate <=> ADP + Acetyl phosphate (R00315, EC 2.7.2.1). Catalysed by acetate kinase: PSAB_15655.

Reaction sequence 4 (genes listed for only part of it):
(1) CO2 + D-Ribulose 1,5-bisphosphate <=> 3-Phospho-D-glycerate. Reaction R00024. No gene is listed for this step.
(2) 3-Phospho-D-glycerate <=> 3-Phospho-D-glyceroyl phosphate. ATP + 3-Phospho-D-glycerate <=> ADP + 3-Phospho-D-glyceroyl phosphate (R01512, EC 2.7.2.3). Catalysed by phosphoglycerate kinase: pgk (PSAB_00785).
(3) 3-Phospho-D-glyceroyl phosphate <=> D-Glyceraldehyde 3-phosphate. D-Glyceraldehyde 3-phosphate + Orthophosphate + NAD+ <=> 3-Phospho-D-glyceroyl phosphate + NADH + H+ (R01061, EC 1.2.1.12). Catalysed by glyceraldehyde 3-phosphate dehydrogenase (phosphorylating): PSAB_00780.
(4) D-Glyceraldehyde 3-phosphate <=> Glycerone phosphate (R01015, EC 5.3.1.1). Catalysed by triosephosphate isomerase (TIM): PSAB_00790.
(5) D-Glyceraldehyde 3-phosphate + Glycerone phosphate <=> D-Fructose 1,6-bisphosphate. Reaction R01068 (PSAB_00535), as in step 4 of reaction sequence 2.
(6) D-Fructose 1,6-bisphosphate <=> D-Fructose 6-phosphate. D-Fructose 1,6-bisphosphate + H2O <=> D-Fructose 6-phosphate + Orthophosphate (R00762, EC 3.1.3.11). Catalysed by fructose-1,6-bisphosphatase II: glpX (PSAB_05190).
(7) D-Fructose 6-phosphate + D-Glyceraldehyde 3-phosphate <=> D-Erythrose 4-phosphate + D-Xylulose 5-phosphate. Reaction R01067 (PSAB_06195), as in step 8 of reaction sequence 1.
(8) D-Erythrose 4-phosphate + Glycerone phosphate <=> Sedoheptulose 1,7-bisphosphate. Sedoheptulose 1,7-bisphosphate <=> Glycerone phosphate + D-Erythrose 4-phosphate (R01829, EC 4.1.2.13). Catalysed by fructose-bisphosphate aldolase, class II: PSAB_00535.
(9) From the product of step 7: D-Erythrose 4-phosphate + D-Fructose 6-phosphate <=> Sedoheptulose 7-phosphate + D-Glyceraldehyde 3-phosphate. Reaction R08575 (PSAB_11305), as in step 7 of reaction sequence 1.
(10) From the product of step 8: Sedoheptulose 1,7-bisphosphate <=> Sedoheptulose 7-phosphate. Reaction R01845. No gene is listed for this step.
(11) Sedoheptulose 7-phosphate + D-Glyceraldehyde 3-phosphate <=> D-Ribose 5-phosphate + D-Xylulose 5-phosphate. Reaction R01641 (PSAB_06195), as in step 6 of reaction sequence 1.
(12) D-Ribose 5-phosphate <=> D-Ribulose 5-phosphate. Reaction R01056 (PSAB_11330, PSAB_15225, PSAB_05650), as in step 5 of reaction sequence 1.
(13) From the product of step 11: D-Xylulose 5-phosphate <=> D-Ribulose 5-phosphate. Reaction R01529 (PSAB_11150), as in step 4 of reaction sequence 1.
(14) D-Ribulose 5-phosphate <=> D-Ribulose 1,5-bisphosphate. Reaction R01523. No gene is listed for this step.

Reaction sequence 5 (genes listed for only part of it):
(1) Acetyl-CoA <=> Pyruvate. 2 Reduced ferredoxin + Acetyl-CoA + CO2 + 2 H+ <=> 2 Oxidized ferredoxin + Pyruvate + CoA (R01196, EC 1.2.7.1). Catalysed by pyruvate ferredoxin oxidoreductase alpha subunit: PSAB_14305; pyruvate ferredoxin oxidoreductase gamma subunit: PSAB_14310.
(2) Pyruvate <=> Phosphoenolpyruvate. ATP + Pyruvate + Orthophosphate <=> AMP + Phosphoenolpyruvate + Diphosphate (R00206, EC 2.7.9.1). Catalysed by pyruvate, orthophosphate dikinase: PSAB_05215.
(3) Phosphoenolpyruvate <=> Oxaloacetate. Orthophosphate + Oxaloacetate <=> H2O + Phosphoenolpyruvate + CO2 (R00345, EC 4.1.1.31). Catalysed by phosphoenolpyruvate carboxylase: PSAB_21425.
(4) Oxaloacetate <=> (S)-Malate. Reaction R00342. No gene is listed for this step.
(5) (S)-Malate <=> Fumarate. (S)-Malate <=> Fumarate + H2O (R01082, EC 4.2.1.2). Catalysed by fumarate hydratase, class I: PSAB_08665; fumarate hydratase, class II: fumC (PSAB_07630).
(6) Fumarate <=> Succinate. Quinone + Succinate <=> Hydroquinone + Fumarate (R02164, EC 1.3.5.1). Catalysed by succinate dehydrogenase flavoprotein subunit: sdhA (PSAB_19275); succinate dehydrogenase iron-sulfur subunit: sdhB (PSAB_19270); succinate dehydrogenase cytochrome b subunit: PSAB_19280.
(7) Succinate <=> Succinyl-CoA. ATP + Succinate + CoA <=> ADP + Orthophosphate + Succinyl-CoA (R00405, EC 6.2.1.5). Catalysed by succinyl-CoA synthetase alpha subunit: PSAB_14860; succinyl-CoA synthetase beta subunit: sucC (PSAB_14865).
(8) Succinyl-CoA <=> 2-Oxoglutarate. Reaction R01197. No gene is listed for this step.
(9) 2-Oxoglutarate <=> Isocitrate. Isocitrate + NADP+ <=> 2-Oxoglutarate + CO2 + NADPH + H+ (R00267, EC 1.1.1.42). Catalysed by isocitrate dehydrogenase: PSAB_08615.
(10) Isocitrate <=> cis-Aconitate. Isocitrate <=> cis-Aconitate + H2O (R01900, EC 4.2.1.3). Catalysed by aconitate hydratase: PSAB_02840.
(11) cis-Aconitate <=> Citrate. Citrate <=> cis-Aconitate + H2O (R01325, EC 4.2.1.3). Catalysed by aconitate hydratase: PSAB_02840.
(12) Citrate <=> (3S)-Citryl-CoA. Reaction R01322. No gene is listed for this step.
(13) (3S)-Citryl-CoA <=> Oxaloacetate + Acetyl-CoA. Reaction R00354. No gene is listed for this step.

Reaction sequence 6 (genes listed for only part of it):
(1) D-Gluconic acid <=> 2-Dehydro-3-deoxy-D-gluconate. Reaction R01538. No gene is listed for this step.
(2) 2-Dehydro-3-deoxy-D-gluconate <=> 2-Dehydro-3-deoxy-6-phospho-D-gluconate. ATP + 2-Dehydro-3-deoxy-D-gluconate <=> ADP + 2-Dehydro-3-deoxy-6-phospho-D-gluconate (R01541, EC 2.7.1.45). Catalysed by 2-dehydro-3-deoxygluconokinase: PSAB_00890, PSAB_01335, PSAB_17915, PSAB_22945.
(3) 2-Dehydro-3-deoxy-6-phospho-D-gluconate <=> D-Glyceraldehyde 3-phosphate + Pyruvate (R05605, EC 4.1.2.14). Catalysed by 2-dehydro-3-deoxyphosphogluconate aldolase / (4S)-4-hydroxy-2-oxoglutarate aldolase: PSAB_17910, PSAB_22925.
(4) D-Glyceraldehyde 3-phosphate <=> 3-Phospho-D-glyceroyl phosphate. Reaction R01061 (PSAB_00780), as in step 3 of reaction sequence 4.
(5) 3-Phospho-D-glyceroyl phosphate <=> 3-Phospho-D-glycerate. Reaction R01512 (pgk), as in step 2 of reaction sequence 4.

Reaction sequence 7 (genes listed for only part of it):
(1) Sulfate <=> Adenylyl sulfate. ATP + Sulfate <=> Diphosphate + Adenylyl sulfate (R00529, EC 2.7.7.4). Catalysed by sulfate adenylyltransferase: PSAB_21485.
(2) Adenylyl sulfate <=> 3'-Phosphoadenylyl sulfate. Reaction R00509. No gene is listed for this step.
(3) 3'-Phosphoadenylyl sulfate <=> Sulfite. Thioredoxin + 3'-Phosphoadenylyl sulfate <=> Thioredoxin disulfide + Sulfite + Adenosine 3',5'-bisphosphate (R02021, EC 1.8.4.8). Catalysed by phosphoadenosine phosphosulfate reductase: PSAB_21490.
(4) Sulfite <=> Hydrogen sulfide. Hydrogen sulfide + 3 NADP+ + 3 H2O <=> Sulfite + 3 NADPH + 3 H+ (R00858, EC 1.8.1.2). Catalysed by sulfite reductase (NADPH) flavoprotein alpha-component: PSAB_12900, PSAB_13105; sulfite reductase (NADPH) hemoprotein beta-component: PSAB_13100.

Reaction sequence 8 (genes listed for only part of it):
(1) Nitrate <=> Nitrite. Reaction R00791 or R00794 or R00796 or R00798. No gene is listed for this step.
(2) Nitrite <=> Ammonia. Ammonia + 2 H2O + 6 Oxidized ferredoxin <=> Nitrite + 6 Reduced ferredoxin + 6 H+ (R00790, EC 1.7.7.1). Catalysed by ferredoxin-nitrite reductase: PSAB_21990. Alternatively: Ammonia + 3 NAD+ + 2 H2O <=> Nitrite + 3 NADH + 3 H+ (R00787, EC 1.7.1.4). Catalysed by nitrite reductase [NAD(P)H] small subunit: PSAB_11790, PSAB_16850; nitrite reductase [NAD(P)H] large subunit: PSAB_11785, PSAB_16855. Alternatively: Ammonia + 3 NADP+ + 2 H2O <=> Nitrite + 3 NADPH + 3 H+ (R00789, EC 1.7.1.4). Catalysed by nitrite reductase [NAD(P)H] small subunit: PSAB_11790, PSAB_16850; nitrite reductase [NAD(P)H] large subunit: PSAB_11785, PSAB_16855.

Further reactions:
Acetyl-CoA <=> Malonyl-CoA. ATP + Acetyl-CoA + HCO3- <=> ADP + Orthophosphate + Malonyl-CoA (R00742, EC 6.4.1.2). Catalysed by acetyl-CoA carboxylase, biotin carboxylase subunit: PSAB_16655; acetyl-CoA carboxylase carboxyl transferase subunit alpha: PSAB_08580; acetyl-CoA carboxylase carboxyl transferase subunit beta: PSAB_08575; acetyl-CoA carboxylase biotin carboxyl carrier protein: PSAB_16660.
Propenoyl-CoA <=> Propanoyl-CoA. Propanoyl-CoA + NADP+ <=> Propenoyl-CoA + NADPH + H+ (R00919, EC 1.3.1.-). Catalysed by acrylyl-CoA reductase (NADPH): PSAB_10430.
2-Hydroxymuconate <=> gamma-Oxalocrotonate (R03966, EC 5.3.2.6). Catalysed by 4-oxalocrotonate tautomerase: PSAB_17980.
Acetaldehyde <=> Acetyl-CoA. Acetaldehyde + CoA + NAD+ <=> Acetyl-CoA + NADH + H+ (R00228, EC 1.2.1.10). Catalysed by acetaldehyde dehydrogenase / alcohol dehydrogenase: PSAB_16830.
2-Hydroxy-5-methyl-cis,cis-muconate <=> 2-Oxo-5-methyl-cis-muconate (R05389, EC 5.3.2.6). Catalysed by 4-oxalocrotonate tautomerase: PSAB_17980.
Oxaloacetate + Acetyl-CoA <=> Citrate. Citrate + CoA <=> Acetyl-CoA + H2O + Oxaloacetate (R00351, EC 2.3.3.1, 2.3.3.5). Catalysed by citrate synthase: PSAB_08610.
Isocitrate <=> Oxalosuccinate. Isocitrate + NADP+ <=> Oxalosuccinate + NADPH + H+ (R01899, EC 1.1.1.42). Catalysed by isocitrate dehydrogenase: PSAB_08615.
Oxalosuccinate <=> 2-Oxoglutarate. Oxalosuccinate <=> 2-Oxoglutarate + CO2 (R00268, EC 1.1.1.42). Catalysed by isocitrate dehydrogenase: PSAB_08615.
2-Oxoglutarate <=> L-Glutamate. L-Glutamate + NADP+ + H2O <=> 2-Oxoglutarate + Ammonia + NADPH + H+ (R00248, EC 1.4.1.13). Catalysed by glutamate synthase (NADPH) large chain: PSAB_04930; glutamate synthase (NADPH) small chain: PSAB_01395, PSAB_13920.
L-Lysine <=> D-Lysine (R00460, EC 5.1.1.10). Catalysed by amino-acid racemase: PSAB_23660.
Glycine <=> L-Serine. 5,10-Methylenetetrahydrofolate + Glycine + H2O <=> Tetrahydrofolate + L-Serine (R00945, EC 2.1.2.1). Catalysed by glycine hydroxymethyltransferase: PSAB_22540.
Hydroxypyruvate <=> D-Glycerate. D-Glycerate + NAD+ <=> Hydroxypyruvate + NADH + H+ (R01388, EC 1.1.1.26, 1.1.1.81). Catalysed by glyoxylate reductase: PSAB_10295; glyoxylate/hydroxypyruvate/2-ketogluconate reductase: PSAB_03570, PSAB_07410.
D-Glycerate <=> 2-Phospho-D-glycerate. D-Glycerate + ATP <=> 2-Phospho-D-glycerate + ADP (R08572, EC 2.7.1.165). Catalysed by glycerate 2-kinase: PSAB_18975.
2-Phospho-D-glycerate <=> Phosphoenolpyruvate. 2-Phospho-D-glycerate <=> Phosphoenolpyruvate + H2O (R00658, EC 4.2.1.11). Catalysed by enolase 1/2/3: PSAB_00800.
(3S)-3-Hydroxyadipyl-CoA <=> 3-Oxoadipyl-CoA. (3S)-3-Hydroxyadipyl-CoA + NAD+ <=> 3-Oxoadipyl-CoA + NADH + H+ (R06941, EC 1.1.1.157). Catalysed by 3-hydroxybutyryl-CoA dehydrogenase: PSAB_03585, PSAB_15660.
Acetate <=> Acetyl-CoA. ATP + Acetate + CoA <=> AMP + Diphosphate + Acetyl-CoA (R00235, EC 6.2.1.1). Catalysed by acetyl-CoA synthetase: PSAB_04115, PSAB_10925.
CO2 <=> Formate. CO2 + Hydrogen <=> Formate (R12754, EC 1.17.98.5). Catalysed by formate dehydrogenase (hydrogenase) / hydrogen-dependent carbon dioxide reductase: PSAB_11930; iron hydrogenase HydA2: PSAB_11940.
Formate + Tetrahydrofolate <=> 10-Formyltetrahydrofolate. Tetrahydrofolate + Formate + ATP <=> ADP + Orthophosphate + 10-Formyltetrahydrofolate (R00943, EC 6.3.4.3). Catalysed by formate--tetrahydrofolate ligase: PSAB_22715.
10-Formyltetrahydrofolate <=> 5,10-Methenyltetrahydrofolate. 5,10-Methenyltetrahydrofolate + H2O <=> 10-Formyltetrahydrofolate + H+ (R01655, EC 3.5.4.9). Catalysed by methylenetetrahydrofolate dehydrogenase (NADP+) / methenyltetrahydrofolate cyclohydrolase: PSAB_16630.
5,10-Methenyltetrahydrofolate <=> 5,10-Methylenetetrahydrofolate. 5,10-Methylenetetrahydrofolate + NADP+ <=> 5,10-Methenyltetrahydrofolate + NADPH (R01220, EC 1.5.1.5). Catalysed by methylenetetrahydrofolate dehydrogenase (NADP+) / methenyltetrahydrofolate cyclohydrolase: PSAB_16630.
5,10-Methylenetetrahydrofolate <=> 5-Methyltetrahydrofolate. 5-Methyltetrahydrofolate + NAD+ <=> 5,10-Methylenetetrahydrofolate + NADH + H+ (R07168, EC 1.5.1.54). Catalysed by methionine synthase / methylenetetrahydrofolate reductase (NADH): PSAB_11080.
Maleamate <=> Maleic acid. Maleic acid + Ammonia <=> Maleamate + H2O (R03540, EC 3.5.1.107). Catalysed by maleamate amidohydrolase: PSAB_06990.
L-Aspartate <=> 4-Phospho-L-aspartate. ATP + L-Aspartate <=> ADP + 4-Phospho-L-aspartate (R00480, EC 2.7.2.4). Catalysed by aspartate kinase: PSAB_14490, PSAB_16720.
4-Phospho-L-aspartate <=> L-Aspartate 4-semialdehyde. L-Aspartate 4-semialdehyde + Orthophosphate + NADP+ <=> 4-Phospho-L-aspartate + NADPH + H+ (R02291, EC 1.2.1.11). Catalysed by aspartate-semialdehyde dehydrogenase: PSAB_16250.
L-Xylulose 5-phosphate <=> L-Ribulose 5-phosphate. L-Ribulose 5-phosphate <=> L-Xylulose 5-phosphate (R03244, EC 5.1.3.22). Catalysed by L-ribulose-5-phosphate 3-epimerase: PSAB_07720.
3-Oxopropanoate <=> Acetyl-CoA. 3-Oxopropanoate + CoA + NAD+ <=> Acetyl-CoA + CO2 + NADH + H+ (R00705, EC 1.2.1.18, 1.2.1.27). Catalysed by malonate-semialdehyde dehydrogenase (acetylating) / methylmalonate-semialdehyde dehydrogenase: PSAB_23055.
3-Oxopropanoate <=> Acetyl-CoA. 3-Oxopropanoate + CoA + NADP+ <=> Acetyl-CoA + CO2 + NADPH + H+ (R00706, EC 1.2.1.18). Catalysed by malonate-semialdehyde dehydrogenase (acetylating) / methylmalonate-semialdehyde dehydrogenase: PSAB_23055.
Phthalate <=> cis-4,5-Dihydroxycyclohexa-1(6),2-diene-1,2-dicarboxylate. Phthalate + Oxygen + NADH + H+ <=> cis-4,5-Dihydroxycyclohexa-1(6),2-diene-1,2-dicarboxylate + NAD+ (R03630, EC 1.14.12.7). Catalysed by phthalate 4,5-dioxygenase: PSAB_03650.
Thiosulfate <=> Tetrathionate. 2 Thiosulfate + Decylubiquinone <=> Tetrathionate + Decylubiquinol (R07177, EC 1.8.5.2). Catalysed by thiosulfate dehydrogenase (quinone) large subunit: PSAB_15260.
(Z)-But-2-ene-1,2,3-tricarboxylate <=> (2S,3R)-3-Hydroxybutane-1,2,3-tricarboxylate. (2S,3R)-3-Hydroxybutane-1,2,3-tricarboxylate <=> (Z)-But-2-ene-1,2,3-tricarboxylate + H2O (R04425, EC 4.2.1.99). Catalysed by aconitate hydratase A / 2-methylisocitrate dehydratase: PSAB_02840.
(S)-Malate <=> Oxaloacetate. (S)-Malate + Quinone <=> Oxaloacetate + Hydroquinone (R00361, EC 1.1.5.4). Catalysed by malate dehydrogenase (quinone): PSAB_23805.
Acetaldehyde <=> Acetate. Acetaldehyde + NAD+ + H2O <=> Acetate + NADH + H+ (R00710, EC 1.2.1.3). Catalysed by aldehyde dehydrogenase (NAD+): PSAB_12595.
Acetylene <=> Ethylene. Acetylene + Reduced ferredoxin + 2 H+ + ATP + H2O <=> Ethylene + Oxidized ferredoxin + ADP + Orthophosphate (R05496, EC 1.18.6.1). Catalysed by nitrogenase molybdenum-iron protein alpha chain: PSAB_11685, PSAB_14290, PSAB_15165, PSAB_18765, PSAB_20245; nitrogenase iron protein NifH: PSAB_11695, PSAB_15400, PSAB_18770, PSAB_20360, PSAB_21055; nitrogenase molybdenum-iron protein beta chain: PSAB_11680, PSAB_14285, PSAB_15160, PSAB_18760, PSAB_20250, PSAB_21045.
Glycolate <=> Glyoxylate. Glycolate + NADP+ <=> Glyoxylate + NADPH + H+ (R00465, EC 1.1.1.79). Catalysed by glyoxylate/hydroxypyruvate/2-ketogluconate reductase: PSAB_03570, PSAB_07410.
Glycolate <=> Glyoxylate. Glycolate + NAD+ <=> Glyoxylate + NADH + H+ (R00717, EC 1.1.1.26). Catalysed by glyoxylate reductase: PSAB_10295.
Pyruvate <=> Phosphoenolpyruvate. ATP + Pyruvate <=> ADP + Phosphoenolpyruvate (R00200, EC 2.7.1.40). Catalysed by pyruvate kinase: PSAB_08585, PSAB_16240.

Name of this pathway: Microbial metabolism in diverse environments - Paenibacillus sabinae
KEGG pathway psab01120
Class: Pathway map
